Pathway: Vancomycin resistance - Actinomyces sp. zg-332
KEGG pathway actm01502
Organism: Actinomyces sp. zg-332 (Prokaryotes > Bacteria > Actinomycetota > Actinomyces)
The steps and any description are KEGG's general ones. This genome's genes are matched to them by orthology.
Class: Human Diseases > Drug resistance: antimicrobial

## Genes
  HCQ94_04685: D-alanine--D-alanine ligase [K01921; EC 6.3.2.4]
  HCQ94_06150: D-alanine--D-alanine ligase [K01921; EC 6.3.2.4]
  HCQ94_01565: phospho-N-acetylmuramoyl-pentapeptide-transferase [K01000; EC 2.7.8.13]
  murG (HCQ94_01580): undecaprenyldiphospho-muramoylpentapeptide beta-N-acetylglucosaminyltransferase [K02563; EC 2.4.1.227]
